Exchange and demand reactions in Bacillus subtilis subsp. subtilis str. 168
Subsystem of Xxh2_transposed_filled_constrained (YahyaFarooqi/AntiGEM), a genome-scale metabolic model of Bacillus subtilis subsp. subtilis str. 168. It holds 19 reactions.

Boundary reactions, extracellular space, leaves the system: Acetate; CO2; Succinate; Glycolate; H2O.
Boundary reactions, extracellular space, enters the system: Iron (Fe3+); D-Glucose; L-Glutamate; Calcium; Sulfate; L-Tryptophan; Urea; Potassium; Magnesium; O2; Phosphate.
Boundary reactions, extracellular space, closed by default: Allantoin.
Boundary reactions, extracellular space, both ways: Citrate; Ammonium.